V_parvula (behzadk/ParaGEM): Transport, Inner Membrane
Organism: an organism or community that the file does not name
66 reactions and 27 genes.
The model file names no subsystems; reactions are grouped by the subsystem or pathway that their identifiers have in BiGG, VMH, KEGG or MetaCyc, so a group may be only a fragment of its pathway.

- 1,2-Diacyl-sn-glycerol (dioctadec-11-enoyl, n-C18:1) [periplasm] => 1,2-Diacyl-sn-glycerol (dioctadec-11-enoyl, n-C18:1) [cytosol]. 1,2 diacylglycerol transport via flipping (periplasm to cytoplasm, n-C18:1), no gene assigned.
- 2-dodecanoyl-sn-glycerol 3-phosphate [periplasm] => 2-dodecanoyl-sn-glycerol 3-phosphate [cytosol]. 2-Acyl-sn-glycero-3-phosphatidate (n-C12:0) transporter via facilitated diffusion (periplasm), no gene assigned.
- 2-tetradecanoyl-sn-glycerol 3-phosphate [periplasm] => 2-tetradecanoyl-sn-glycerol 3-phosphate [cytosol]. 2-Acyl-sn-glycero-3-phosphatidate (n-C14:0) transporter via facilitated diffusion (periplasm), no gene assigned.
- 2-octadecanoyl-sn-glycerol 3-phosphate [periplasm] => 2-octadecanoyl-sn-glycerol 3-phosphate [cytosol]. 2-Acyl-sn-glycero-3-phosphatidate (n-C18:0) transporter via facilitated diffusion (periplasm), no gene assigned.
- 2-Acyl-sn-glycero-3-phosphoglycerol (n-C16:0) [periplasm] => 2-Acyl-sn-glycero-3-phosphoglycerol (n-C16:0) [cytosol]. 2-Acyl-sn-glycero-3-phosphoglycerol (n-C16:0) transporter via facilitated diffusion (periplasm), no gene assigned.
- Phosphate [cytosol] + D-Glycerate 2-phosphate [periplasm] => D-Glycerate 2-phosphate [cytosol] + Phosphate [periplasm]. D Glycerate 2 phosphate phosphate antiporter periplasm, encoded by ACZ24071_1.
- Phosphate [cytosol] + 3-Phospho-D-glycerate [periplasm] => 3-Phospho-D-glycerate [cytosol] + Phosphate [periplasm]. 3 Phospho D glycerate phosphate antiporter periplasm, encoded by ACZ24071_1.
- Adenine [periplasm] + H+ [periplasm] <=> Adenine [cytosol] + H+ [cytosol]. Adenine transport via proton symport (reversible) (periplasm), encoded by ACZ24194_1 or ACZ25297_1.
- L-Asparagine [periplasm] + H+ [periplasm] <=> L-Asparagine [cytosol] + H+ [cytosol]. L-asparagine reversible transport via proton symport (periplasm), no gene assigned.
- L-Aspartate [periplasm] + 3 H+ [periplasm] => L-Aspartate [cytosol] + 3 H+ [cytosol]. L-asparate transport via proton symport (3 H) (periplasm), encoded by ACZ23923_1 or ACZ24403_1.
- ATP [cytosol] + H2O [cytosol] + Calcium [periplasm] => ADP [cytosol] + Calcium [cytosol] + H+ [cytosol] + Phosphate [cytosol]. Calcium transport via ABC system (periplasm) (EC 3.6.3.8), no gene assigned.
- Choline [periplasm] + H+ [periplasm] => Choline [cytosol] + H+ [cytosol]. Choline transport via proton symport (periplasm), encoded by ACZ25177_1.
- GTP [cytosol] + H2O [cytosol] + Fe2+ [periplasm] => Fe2+ [cytosol] + GDP [cytosol] + H+ [cytosol] + Phosphate [cytosol]. Iron (II) transport via ABC system (GTP) (periplasm), encoded by ACZ24654_1.
- GTP [cytosol] + H2O [cytosol] + Fe3+ [periplasm] => Fe3+ [cytosol] + GDP [cytosol] + H+ [cytosol] + Phosphate [cytosol]. Iron (III) transport via ABC system (GTP) (periplasm), encoded by ACZ24654_1.
- ATP [cytosol] + Enterochelin [cytosol] + H2O [cytosol] => ADP [cytosol] + H+ [cytosol] + Phosphate [cytosol] + Enterochelin [periplasm]. Enterochelin transport2 via ABC system periplasm, no gene assigned.
- Fumarate [periplasm] + 3 H+ [periplasm] => Fumarate [cytosol] + 3 H+ [cytosol]. Fumarate transport via proton symport (3 H) (periplasm), encoded by ACZ23843_1 or ACZ23923_1 or ACZ24403_1.
- Succinate [cytosol] + Fumarate [periplasm] <=> Fumarate [cytosol] + Succinate [periplasm]. Succinate:fumarate antiporter (periplasm), encoded by ACZ23843_1 or ACZ23923_1 or ACZ24403_1.
- 3 H+ [periplasm] + Succinate [periplasm] => 3 H+ [cytosol] + Succinate [cytosol]. Succintate transport via proton symport (3 H) (periplasm), encoded by ACZ23923_1 or ACZ24403_1.
- Succinate [cytosol] + Citrate [periplasm] => Citrate [cytosol] + Succinate [periplasm]. Citrate transport via succinate antiport (periplasm), encoded by ACZ23947_1.
- Succinate [cytosol] + L-tartrate [periplasm] <=> L-tartrate [cytosol] + Succinate [periplasm]. Tartrate/succinate antiporter (periplasm), encoded by ACZ23947_1.
- ATP [cytosol] + H2O [cytosol] + L-Glutamine [periplasm] => ADP [cytosol] + L-Glutamine [cytosol] + H+ [cytosol] + Phosphate [cytosol]. L-glutamine transport via ABC system (periplasm) (EC 3.6.3.21), encoded by (ACZ23988_1 and ACZ24477_1) or (ACZ23864_1 and ACZ24477_1 and ACZ24478_1) or (ACZ24042_1 and ACZ24477_1 and ACZ24478_1).
- Guanine [periplasm] + H+ [periplasm] => Guanine [cytosol] + H+ [cytosol]. Guanine transport in via proton symport (periplasm), encoded by ACZ25297_1.
- Guanine [periplasm] <=> Guanine [cytosol]. Guanine transport via diffusion (periplasm), no gene assigned.
- H2O [periplasm] <=> H2O [cytosol]. H2O transport via diffusion (periplasm), spontaneous (no gene).
- H+ [periplasm] + Hypoxanthine [periplasm] => H+ [cytosol] + Hypoxanthine [cytosol]. Hypoxanthine transport in via proton symport (periplasm), encoded by ACZ25297_1.
- H+ [cytosol] + Indole [cytosol] => H+ [periplasm] + Indole [periplasm]. Indole transport via proton symport, irreversible (periplasm), encoded by ACZ24684_1 or (ACZ24683_1 and ACZ24684_1) or (ACZ24208_1 and ACZ24683_1 and ACZ24684_1).
- ATP [cytosol] + H2O [cytosol] + KDO(2)-lipid IV(A) [cytosol] => ADP [cytosol] + H+ [cytosol] + Phosphate [cytosol] + KDO(2)-lipid IV(A) [periplasm]. KDO(2)-lipid IV A transport via ABC system (periplasm), encoded by ACZ24222_1 or ACZ24575_1.
- 3 H+ [periplasm] + L-Malate [periplasm] => 3 H+ [cytosol] + L-Malate [cytosol]. Malate transport via proton symport (3 H) (periplasm), encoded by ACZ23923_1 or ACZ24403_1.
- Melibiose [cytosol] + H+ [periplasm] => H+ [cytosol] + Melibiose [periplasm]. Melibiose transport in via antiport (periplasm), no gene assigned.
- Methanol [periplasm] <=> Methanol [cytosol]. Methanol reversible transport via diffusion (periplasm), spontaneous (no gene).
- ATP [cytosol] + H2O [cytosol] + L-Methionine Sulfoxide [periplasm] => ADP [cytosol] + H+ [cytosol] + L-Methionine Sulfoxide [cytosol] + Phosphate [cytosol]. L-methionine S-oxide transport via ABC system (periplasm), no gene assigned.
- ATP [cytosol] + H2O [cytosol] + L-methionine-R-sulfoxide [periplasm] => ADP [cytosol] + H+ [cytosol] + L-methionine-R-sulfoxide [cytosol] + Phosphate [cytosol]. L-methionine R-oxide transport via ABC system (periplasm), no gene assigned.
- ATP [cytosol] + H2O [cytosol] + 1,2-didodecanoyl-sn-glycerol 3-phosphate [cytosol] => ADP [cytosol] + H+ [cytosol] + Phosphate [cytosol] + 1,2-didodecanoyl-sn-glycerol 3-phosphate [periplasm]. Phosphatidate transport via ABC system (n-C12:0, periplasm), encoded by ACZ24222_1 or ACZ24575_1.
- ATP [cytosol] + H2O [cytosol] + 1,2-ditetradecanoyl-sn-glycerol 3-phosphate [cytosol] => ADP [cytosol] + H+ [cytosol] + Phosphate [cytosol] + 1,2-ditetradecanoyl-sn-glycerol 3-phosphate [periplasm]. Phosphatidate transport via ABC system (n-C14:0, periplasm), encoded by ACZ24222_1 or ACZ24575_1.
- ATP [cytosol] + H2O [cytosol] + 1,2-dioctadecanoyl-sn-glycerol 3-phosphate [cytosol] => ADP [cytosol] + H+ [cytosol] + Phosphate [cytosol] + 1,2-dioctadecanoyl-sn-glycerol 3-phosphate [periplasm]. Phosphatidate transport via ABC system (n-C18:0, periplasm), encoded by ACZ24222_1 or ACZ24575_1.
- ATP [cytosol] + H2O [cytosol] + 1,2-dioctadec-11-enoyl-sn-glycerol 3-phosphate [cytosol] => ADP [cytosol] + H+ [cytosol] + Phosphate [cytosol] + 1,2-dioctadec-11-enoyl-sn-glycerol 3-phosphate [periplasm]. Phosphatidate transport via ABC system (n-C18:1, periplasm), encoded by ACZ24222_1 or ACZ24575_1.
- ATP [cytosol] + H2O [cytosol] + Phosphatidylethanolamine (didodecanoyl, n-C12:0) [cytosol] => ADP [cytosol] + H+ [cytosol] + Phosphate [cytosol] + Phosphatidylethanolamine (didodecanoyl, n-C12:0) [periplasm]. Phosphatidylethanolamine transport via ABC system (n-C12:0, periplasm), encoded by ACZ24222_1 or ACZ24575_1.
- ATP [cytosol] + H2O [cytosol] + Phosphatidylethanolamine (ditetradecanoyl, n-C14:0) [cytosol] => ADP [cytosol] + H+ [cytosol] + Phosphate [cytosol] + Phosphatidylethanolamine (ditetradecanoyl, n-C14:0) [periplasm]. Phosphatidylethanolamine transport via ABC system (n-C14:0, periplasm), encoded by ACZ24222_1 or ACZ24575_1.
- ATP [cytosol] + H2O [cytosol] + Phosphatidylethanolamine (ditetradec-7-enoyl, n-C14:1) [cytosol] => ADP [cytosol] + H+ [cytosol] + Phosphate [cytosol] + Phosphatidylethanolamine (ditetradec-7-enoyl, n-C14:1) [periplasm]. Phosphatidylethanolamine transport via ABC system (n-C14:1, periplasm), encoded by ACZ24222_1 or ACZ24575_1.
- ATP [cytosol] + H2O [cytosol] + Phosphatidylethanolamine (dihexadecanoyl, n-C16:0) [cytosol] => ADP [cytosol] + H+ [cytosol] + Phosphate [cytosol] + Phosphatidylethanolamine (dihexadecanoyl, n-C16:0) [periplasm]. Phosphatidylethanolamine transport via ABC system (n-C16:0, periplasm), encoded by ACZ24222_1 or ACZ24575_1.
- ATP [cytosol] + H2O [cytosol] + Phosphatidylethanolamine (dihexadec-9enoyl, n-C16:1) [cytosol] => ADP [cytosol] + H+ [cytosol] + Phosphate [cytosol] + Phosphatidylethanolamine (dihexadec-9enoyl, n-C16:1) [periplasm]. Phosphatidylethanolamine transport via ABC system (n-C16:1, periplasm), encoded by ACZ24222_1 or ACZ24575_1.
- ATP [cytosol] + H2O [cytosol] + Phosphatidylethanolamine (dioctadecanoyl, n-C18:0) [cytosol] => ADP [cytosol] + H+ [cytosol] + Phosphate [cytosol] + Phosphatidylethanolamine (dioctadecanoyl, n-C18:0) [periplasm]. Phosphatidylethanolamine transport via ABC system (n-C18:0, periplasm), encoded by ACZ24222_1 or ACZ24575_1.
- ATP [cytosol] + H2O [cytosol] + Phosphatidylethanolamine (dioctadec-11-enoyl, n-C18:1) [cytosol] => ADP [cytosol] + H+ [cytosol] + Phosphate [cytosol] + Phosphatidylethanolamine (dioctadec-11-enoyl, n-C18:1) [periplasm]. Phosphatidylethanolamine transport via ABC system (n-C18:1, periplasm), encoded by ACZ24222_1 or ACZ24575_1.
- Phosphate [cytosol] + Phosphoenolpyruvate [periplasm] => Phosphoenolpyruvate [cytosol] + Phosphate [periplasm]. Phosphoenolpyruvate phosphate antiporter periplasm, encoded by ACZ24071_1.
- Phosphoenolpyruvate [cytosol] + N,N'-diacetylchitobiose [periplasm] => Diacetylchitobiose-6-phosphate [cytosol] + Pyruvate [cytosol]. Chitobiose transport via PEP:Pyr PTS (periplasm), encoded by ACZ25250_1.
- ATP [cytosol] + H2O [cytosol] + Phosphatidylglycerol (dihexadecanoyl, n-C16:0) [cytosol] => ADP [cytosol] + H+ [cytosol] + Phosphate [cytosol] + Phosphatidylglycerol (dihexadecanoyl, n-C16:0) [periplasm]. Phosphatidylglycerol transport via ABC system (n-C16:0, periplasm), encoded by ACZ24222_1 or ACZ24575_1.
- Sodium [periplasm] + Propionate (n-C3:0) [periplasm] => Sodium [cytosol] + Propionate (n-C3:0) [cytosol]. Na+/Propionate symporter (periplasm), encoded by ACZ25065_1.
- H+ [periplasm] + L-Proline [periplasm] <=> H+ [cytosol] + L-Proline [cytosol]. L-proline reversible transport via proton symport (periplasm), no gene assigned.
- Sodium [periplasm] + L-Proline [periplasm] => Sodium [cytosol] + L-Proline [cytosol]. Na+/Proline-L symporter (periplasm), encoded by ACZ25065_1.
- Ornithine [cytosol] + Putrescine [periplasm] <=> Putrescine [cytosol] + Ornithine [periplasm]. Putrescine/ornithine antiporter (periplasm), encoded by ACZ25242_1.
- H+ [periplasm] + Putrescine [periplasm] => H+ [cytosol] + Putrescine [cytosol]. Putrescine transport in via proton symport, encoded by ACZ25242_1.
- H+ [periplasm] + L-Serine [periplasm] <=> H+ [cytosol] + L-Serine [cytosol]. L-serine reversible transport via proton symport (periplasm), no gene assigned.
- Sodium [periplasm] + L-Serine [periplasm] => Sodium [cytosol] + L-Serine [cytosol]. L-serine via sodium symport (periplasm), encoded by ACZ24155_1.
- 3 H+ [periplasm] + D-tartrate [periplasm] => 3 H+ [cytosol] + D-tartrate [cytosol]. D-tartrate transport via proton symport (3 H) (periplasm), encoded by ACZ24403_1.
- H+ [periplasm] + L-Threonine [periplasm] <=> H+ [cytosol] + L-Threonine [cytosol]. L-threonine reversible transport via proton symport (periplasm), no gene assigned.
- Sodium [periplasm] + L-Threonine [periplasm] => Sodium [cytosol] + L-Threonine [cytosol]. L-threonine  via sodium symport (periplasm), encoded by ACZ24155_1.
- H+ [periplasm] + Uracil [periplasm] => H+ [cytosol] + Uracil [cytosol]. Uracil transport in via proton symport (periplasm), encoded by ACZ24032_1.
- ATP [cytosol] + H2O [cytosol] + L-Arginine [periplasm] => ADP [cytosol] + L-Arginine [cytosol] + H+ [cytosol] + Phosphate [cytosol]. L-arginine transport via ABC system (periplasm) (EC 3.6.3.21), encoded by ACZ23988_1 and ACZ24477_1.
- L-Arginine [cytosol] + H+ [periplasm] => H+ [cytosol] + L-Arginine [periplasm]. L-arginine transport out via proton antiport (cytoplasm to periplasm), encoded by ACZ23918_1.
- H+ [periplasm] + Arsenate [periplasm] <=> Arsenate [cytosol] + H+ [cytosol]. Arsenate reversible transport via symport (periplasm), encoded by ACZ25031_1.
- Arsenate [cytosol] + Sodium [periplasm] => Sodium [cytosol] + Arsenate [periplasm]. Arsenate transporter via sodium antiport (periplasm), no gene assigned.
- ATP [cytosol] + Reduced glutathione [cytosol] + H2O [cytosol] => ADP [cytosol] + H+ [cytosol] + Phosphate [cytosol] + Reduced glutathione [periplasm]. Glutathione export via ABC system (cytoplasm to periplasm), encoded by ACZ24575_1.
- ATP [cytosol] + H2O [cytosol] + Reduced glutathione [periplasm] => ADP [cytosol] + Reduced glutathione [cytosol] + H+ [cytosol] + Phosphate [cytosol]. Reduced glutathione via ABC system (periplasm), no gene assigned.
- ATP [cytosol] + H2O [cytosol] + L-Lysine [periplasm] => ADP [cytosol] + H+ [cytosol] + L-Lysine [cytosol] + Phosphate [cytosol]. L-lysine transport via ABC system (periplasm) (EC 3.6.3.21), encoded by ACZ23988_1 and ACZ24477_1.
- L-Lysine [cytosol] + H+ [periplasm] => H+ [cytosol] + L-Lysine [periplasm]. L-lysine transport out via proton antiport (cytoplasm to periplasm), encoded by ACZ23918_1.
- H+ [periplasm] + L-Lysine [periplasm] => H+ [cytosol] + L-Lysine [cytosol]. L-lysine transport in via proton symport (periplasm), encoded by ACZ23697_1.